Taurine and hypotaurine metabolism in Burkholderia mallei (strain NCTC 10247)
Subsystem of Path2Models BMID000000140227, a genome-scale metabolic model of Burkholderia mallei (strain NCTC 10247). It holds 6 reactions and 16 genes.
The model assigns no subsystems; reactions are grouped by the KEGG pathway of their KEGG reaction, so a group may be only a fragment of its pathway. Arrows are two-way because the pipeline did not curate directions.

- H2O + NAD(+) + L-glutamate <=> H(+) + NADH(2-) + NH4(+) + 2-oxoglutarate in the intracellular. L-glutamate:NAD+ oxidoreductase (deaminating) (EC 1.4.1.2, 1.4.1.3, 1.4.1.4), encoded by BMA10247_2623 or BMA10247_2786 or BMA10247_2787.
- CO(2) + ammonioacetaldehyde + succinate(2-) + HSO(3)(-) <=> 2-oxoglutarate + taurine + dioxygen in the intracellular. Taurine, 2-oxoglutarate:O2 oxidoreductase (sulfite-forming) (EC 1.14.11.17), encoded by BMA10247_1409 or BMA10247_A0694 or BMA10247_A1740 or BMA10247_A2333 or MetaCyc_GH97_5846_MONOMER.
- taurine + (5-L-Glutamyl)-peptide <=> a peptide + 5-Glutamyl-taurine in the intracellular. (5-L-glutamyl)-peptide:taurine 5-glutamyltransferase (EC 2.3.2.2), encoded by BMA10247_2457 or BMA10247_2806 or BMA10247_A1328.
- 2 H(+) + sulfoacetaldehyde + 2 ferrocytochrome c <=> 2-hydroxyethane-1-sulfonate + 2 ferricytochrome c in the intracellular. isethionate:ferricytochrome-c oxidoreductase (EC 1.1.2.-), encoded by BMA10247_A0315.
- CoA + acetyl phosphate(2-) <=> acetyl-CoA(4-) + phosphate in the intracellular. acetyl-CoA:phosphate acetyltransferase (EC 2.3.1.8), encoded by BMA10247_A0145 or MetaCyc_GH97_3681_MONOMER.
- acetyl phosphate(2-) + ADP <=> acetate + ATP in the intracellular. ATP:acetate phosphotransferase (EC 2.7.2.1, 2.7.2.15), encoded by BMA10247_A0144 or MetaCyc_GH97_3680_MONOMER.